Aminobenzoate degradation in Gardnerella vaginalis
Subsystem of 2702.467 (emmamglass/bacterialvaginosis_interactions), a genome-scale metabolic model of Gardnerella vaginalis. It holds 4 reactions and 2 genes.
The model file names no subsystems; reactions are grouped by the subsystem or pathway that their identifiers have in BiGG, VMH, KEGG or MetaCyc, so a group may be only a fragment of its pathway.
Identifiers like lagg:B0E33_10030 are KEGG genes, often of other species, which seem to stand in for this genome's matching genes.

reaction | equation | compartment | EC | gene rule | PMID
rxn31962_c: nitrosobenzene:NADP+ oxidoreductase | Nitrobenzol + NADPH + H+ ⇌ Nitrosobenzene + H2O + NADP | cytosol | 1.7.1.- | ag:AAK26512 | -
rxn32220_c: hydroxylaminobenzene:NADP+ oxidoreductase | NADPH + H+ + Nitrosobenzene ⇌ N-Hydroxyarylamine + NADP | cytosol | 1.7.1.- | ag:AAK26512 | -
rxn03869_c: Acylamide aminohydrolase | Benzamide + H2O → Benzoate + NH3 | cytosol | 3.5.1.4 | lagg:B0E33_10030 | -
rxn00921_c: 4-Hydroxybenzoate Carboxy-Lyase (Phenol-Forming) | 4-Hydroxybenzoate + H+ → Phenol + CO2 | cytosol | 4.1.1.61 | - | -